De Novo Triacylglycerol Biosynthesis TG(a-25:0/a-21:0/22:0) (SMP0039210, PW040114)

Organism: Homo sapiens
Category: Metabolic

Steps:
1. NADH + Dihydroxyacetone phosphate + Hydrogen Ion => NAD + Glycerol 3-phosphate; catalysed by Glycerol-3-phosphate dehydrogenase [NAD(+)], cytoplasmic (GPD1)
2. Anteisopentacosanoyl-CoA + Glycerol 3-phosphate => Coenzyme A + LPA(a-25:0/0:0); catalysed by Glycerol-3-phosphate acyltransferase 1, mitochondrial (GPAM)
3. LPA(a-25:0/0:0) + Anteisoheneicosanoyl-CoA => Coenzyme A + PA(a-25:0/a-21:0); catalysed by 1-acyl-sn-glycerol-3-phosphate acyltransferase alpha (AGPAT1)
4. PA(a-25:0/a-21:0) + Water => DG(a-25:0/a-21:0/0:0) + Phosphate; catalysed by Phosphatidate phosphatase LPIN1 (LPIN1)
5. DG(a-25:0/a-21:0/0:0) + Docosanoyl-CoA => Coenzyme A + TG(a-25:0/a-21:0/22:0); catalysed by Diacylglycerol O-acyltransferase 1 (DGAT1)

Linked pathways:
Glycolysis via Dihydroxyacetone phosphate

Proteins:
Glycerol-3-phosphate acyltransferase 1, mitochondrial (GPAM, Q9HCL2); Glycerol-3-phosphate dehydrogenase [NAD(+)], cytoplasmic (GPD1, P21695); 1-acyl-sn-glycerol-3-phosphate acyltransferase alpha (AGPAT1, Q99943); Diacylglycerol O-acyltransferase 1 (DGAT1, O75907); Phosphatidate phosphatase LPIN1 (LPIN1, Q14693)

Metabolites:
Anteisoheneicosanoyl-CoA; Anteisopentacosanoyl-CoA; Coenzyme A; DG(a-25:0/a-21:0/0:0); Dihydroxyacetone phosphate; Docosanoyl-CoA; Glycerol 3-phosphate; Hydrogen Ion; LPA(a-25:0/0:0); NAD; NADH; PA(a-25:0/a-21:0); Phosphate; TG(a-25:0/a-21:0/22:0); Water

Summary:
A triglyceride (TG, triacylglycerol, TAG, or triacylglyceride) is an ester derived from glycerol and three fatty acids. Triglycerides are the main constituents of body fat in humans and other animals, as well as vegetable fat. They are also present in the blood to enable the bidirectional transference of adipose fat and blood glucose from the liver, and are a major component of human skin oils. (Wikipedia) De novo biosynthesis of triglycerides is also known as the phosphatidic acid pathway, and it is mainly associated with the liver and adipose tissue. All membrane-localized enzymes are coloured dark green in the image. First, dihydroxyacetone phosphate (or glycerone phosphate) from glycolysis is used by the cytosolic enzyme glycerol-3-phosphate dehydrogenase [NAD(+)] to synthesize sn-glycerol 3-phosphate. Second, the mitochondrial outer membrane enzyme glycerol-3-phosphate acyltransferase esterifies an acyl-group to the sn-1 position of sn-glycerol 3-phosphate to form 1-acyl-sn-glycerol 3-phosphate (lysophosphatidic acid or LPA). The next three steps are localized to the endoplasmic reticulum membrane. The enzyme 1-acyl-sn-glycerol-3-phosphate acyltransferase converts LPA into phosphatidic acid (1,2-diacyl-sn-glycerol 3-phosphate) by esterifying an acyl-group to the sn-2 position of the glycerol backbone. Next, magnesium-dependent phosphatidate phosphatase catalyzes the conversion of phosphatidic acid into diacylglycerol. Last, the enzyme diacylglycerol O-acyltransferase synthesizes triacylglycerol from diacylglycerol and a fatty acyl-CoA.

References:
PMID 18238778, PMID 21873652, PMID 16214399, PMID 8944226, PMID 24549054, PMID 7772607, PMID 14702039, PMID 17974005